model_red (coltonlloyd/OptAux): Anaplerotic Reactions
Organism: Escherichia coli str. K-12 substr. MG1655
8 reactions and 10 genes.

- Isocitrate -> Succinate + Glyoxylate in the cytosol. Isocitrate lyase (EC 4.1.3.1), encoded by aceA [b4015].
- H2O + Acetyl-CoA + Glyoxylate -> L-Malate + CoA + H+ in the cytosol. Malate synthase (EC 2.3.3.9), encoded by aceB [b4014] or glcB [b2976].
- L-Malate + NAD+ -> Pyruvate + NADH + CO2 in the cytosol. Malic enzyme (NAD) (EC 1.1.1.38, 1.1.1.39), encoded by maeA [b1479].
- NADP+ + L-Malate -> CO2 + Pyruvate + NADPH in the cytosol. Malic enzyme (NADP) (EC 1.1.1.40), encoded by maeB [b2463].
- Diphosphate + H2O -> 2 Phosphate + H+ in the cytosol. Inorganic diphosphatase (EC 3.6.1.1), encoded by umpG [b2744] or ppa [b4226] or ppx [b2502].
- Inorganic triphosphate + H2O -> Diphosphate + Phosphate + H+ in the cytosol. Inorganic triphosphatase (EC 3.6.1.25), encoded by ppx [b2502] or umpG [b2744].
- H2O + Phosphoenolpyruvate + CO2 -> Phosphate + H+ + Oxaloacetate in the cytosol. Phosphoenolpyruvate carboxylase (EC 4.1.1.31), encoded by ppc [b3956].
- Oxaloacetate + ATP -> Phosphoenolpyruvate + CO2 + ADP in the cytosol. Phosphoenolpyruvate carboxykinase (EC 4.1.1.49), encoded by pck [b3403].

Genes: aceA, aceB, glcB, maeA, maeB, umpG, ppa, ppx, ppc, pck